Path2Models BMID000000140513: Sulfur metabolism
Organism: Sus scrofa
7 reactions and 6 genes.
The model assigns no subsystems; reactions are grouped by the KEGG pathway of their KEGG reaction, so a group may be only a fragment of its pathway. Arrows are two-way because the pipeline did not curate directions.

- H(+) + 3'-phosphoadenosine-5'-phosphosulfate + ADP <-> adenosine 5'-phosphosulfate + ATP in the intracellular. ATP:adenylylsulfate 3'-phosphotransferase (EC 2.7.1.25), encoded by PAPSS2 or BPNT2 or BPNT1. KEGG R00509.
- H(+) + ATP + sulfate <-> diphosphate(3-) + adenosine 5'-phosphosulfate in the intracellular. ATP:sulfate adenylyltransferase (EC 2.7.7.4), encoded by PAPSS2. KEGG R00529.
- H2O + 3'-phosphoadenosine-5'-phosphosulfate <-> adenosine 5'-phosphosulfate + phosphate in the intracellular. 3'-Phospho-5'-adenylyl sulfate 3'-phosphohydrolase (EC 3.1.3.7), encoded by BPNT2 or BPNT1 or PAPSS2. KEGG R00508.
- H(+) + sulfate + ADP <-> adenosine 5'-phosphosulfate + phosphate in the intracellular. ADP:sulfate adenylyltransferase (EC 2.7.7.5), encoded by PAPSS2. KEGG R00530.
- H2O + adenosine 5'-phosphosulfate <-> 2 H(+) + AMP + sulfate in the intracellular. Adenylylsulfate sulfohydrolase (EC 3.6.2.1), encoded by PAPSS2. KEGG R00531.
- H2O + 3'-phosphoadenosine-5'-phosphosulfate <-> 2 H(+) + adenosine 3',5'-bisphosphate + sulfate in the intracellular. 3'-phosphoadenylyl-sulfate sulfohydrolase (EC 2.8.2.-, 3.6.1.9, 3.6.2.2), encoded by ENPP1 or ENPP3. KEGG R00507.
- H2O + dioxygen + HSO(3)(-) <-> H(+) + hydrogen peroxide + sulfate in the intracellular. Sulfite:oxygen oxidoreductase (EC 1.8.3.1), encoded by SUOX. KEGG R00533.

Genes: PAPSS2, BPNT2, BPNT1, ENPP1, ENPP3, SUOX